28025.291 (emmamglass/ProbioticsAndWomensHealth): genome-scale metabolic model of Bifidobacterium animalis
File 28025.291.sbml in the GitHub repository emmamglass/ProbioticsAndWomensHealth.

The model has 858 reactions, 922 metabolites and 509 genes. Metabolites by compartment: cytosol 871, extracellular 51.
The model file names no subsystems; reactions are grouped by the subsystem or pathway that their identifiers have in BiGG, VMH, KEGG or MetaCyc, so a group may be only a fragment of its pathway.

Subsystems (reactions, genes):
- Reactions with no subsystem: 100, 73
- Purine metabolism: 65, 64
- Exchange and demand reactions: 52, 0
- Transport: 42, 0
- Pyrimidine metabolism: 35, 36
- Fatty acid biosynthesis: 34, 7
- Cysteine and methionine metabolism: 23, 24
- Glycolysis / Gluconeogenesis: 19, 28
- Glycine, serine and threonine metabolism: 18, 18
- Galactose metabolism: 17, 18
- Valine, leucine and isoleucine biosynthesis: 17, 9
- Phenylalanine, tyrosine and tryptophan biosynthesis: 16, 22
- One carbon pool by folate: 14, 11
- Pentose phosphate pathway: 13, 15
- Terpenoid backbone biosynthesis: 13, 9
- Glycerophospholipid metabolism: 13, 8
- Pantothenate and CoA biosynthesis: 13, 9
- Starch and sucrose metabolism: 12, 24
- Arginine and proline metabolism: 12, 13
- Folate biosynthesis: 11, 8
- Lysine biosynthesis: 11, 12
- Amino sugar and nucleotide sugar metabolism: 10, 5
- Nicotinate and nicotinamide metabolism: 10, 14
- Phenylalanine metabolism: 10, 13
- Alanine, aspartate and glutamate metabolism: 9, 15
- Histidine metabolism: 9, 10
- Peptidoglycan biosynthesis: 8, 8
- Thiamine metabolism: 8, 6
- Glycerolipid metabolism: 7, 11
- Fructose and mannose metabolism: 7, 8
- Porphyrin and chlorophyll metabolism: 7, 11
- Ubiquinone and other terpenoid-quinone biosynthesis: 7, 7
- Citrate cycle (TCA cycle): 7, 7
- Vitamin B6 metabolism: 7, 5
- Tryptophan metabolism: 7, 3
- Pentose and glucuronate interconversions: 7, 6
- Selenocompound metabolism: 6, 16
- Tyrosine metabolism: 6, 7
- Streptomycin biosynthesis: 6, 9
- Chlorocyclohexane and chlorobenzene degradation: 6, 4
- Glucosinolate biosynthesis: 6, 1
- Fatty Acid Degradation: 5, 5
- Drug metabolism - other enzymes: 5, 5
- Valine, leucine and isoleucine degradation: 5, 4
- D-Glutamine and D-glutamate metabolism: 4, 5
- Sphingolipid metabolism: 4, 10
- Propanoate metabolism: 4, 5
- Glutathione metabolism: 4, 3
- Glyoxylate and dicarboxylate metabolism: 4, 7
- Primary bile acid biosynthesis: 4, 1
- Riboflavin metabolism: 4, 5
- Pyruvate metabolism: 4, 4
- Carbon fixation in photosynthetic organisms: 3, 3
- Steroid hormone biosynthesis: 3, 2
- Butanoate metabolism: 3, 2
- C5-Branched dibasic acid metabolism: 3, 3
- Nitrogen metabolism: 3, 5
- Drug metabolism - cytochrome P450: 3, 3
- Benzoate degradation: 3, 6
- alpha-Linolenic acid metabolism: 3, 1
- fatty acid beta-oxidation II (peroxisome): 3, 1
- Aminobenzoate degradation: 3, 3
- molybdenum cofactor biosynthesis: 2, 4
- Taurine and hypotaurine metabolism: 2, 2
- D-Alanine metabolism: 2, 3
- Butirosin and neomycin biosynthesis: 2, 3
- Inositol phosphate metabolism: 2, 1
- Biotin metabolism: 2, 1
- Phenylpropanoid biosynthesis: 2, 8
- Chloroalkane and chloroalkene degradation: 2, 5
- Naphthalene degradation: 2, 4
- Cyanoamino acid metabolism: 2, 6
- Lipopolysaccharide biosynthesis: 2, 2
- Aminoacyl-tRNA biosynthesis: 2, 3
- Methane metabolism: 2, 2
- Biosynthesis of unsaturated fatty acids: 2, 1
- Lipoic acid metabolism: 2, 1
- Lysine degradation: 2, 1
- D-Arginine and D-ornithine metabolism: 2, 1
- Fluorobenzoate degradation: 2, 1
- Toluene degradation: 2, 1
- capsaicin biosynthesis: 2, 0
- N-Glycan biosynthesis: 1, 4
- lactose degradation II: 1, 4
- Phosphonate and phosphinate metabolism: 1, 1
- Metabolism of xenobiotics by cytochrome P450: 1, 3
- Retinol metabolism: 1, 3
- Limonene and pinene degradation: 1, 1
- Caprolactam degradation: 1, 1
- phenazine-1-carboxylate biosynthesis: 1, 1
- superpathway of seleno-compound metabolism: 1, 1
- Biosynthesis of siderophore group nonribosomal peptides: 1, 1
- enterobacterial common antigen biosynthesis: 1, 1
- Biosynthesis of ansamycins: 1, 1
- Styrene degradation: 1, 1
- Biosynthesis of type II polyketide products: 1, 1
- cyanate degradation: 1, 1
- Sulfur metabolism: 1, 1
- Bisphenol degradation: 1, 0
- poly(ribitol phosphate) wall teichoic acid biosynthesis I (B. subtilis): 1, 0
- nitrogen fixation II (flavodoxin): 1, 0
- Tropane, piperidine and pyridine alkaloid biosynthesis: 1, 0
- L-lysine degradation XI (mammalian): 1, 0
- nitrate reduction V (assimilatory): 1, 0
- oleoresin monoterpene volatiles biosynthesis: 1, 0
- rubber biosynthesis: 1, 0
- 9-decynoate biosynthesis: 1, 0
- toluene degradation IV (aerobic) (via catechol): 1, 0
- Monoterpenoid biosynthesis: 1, 0
- mevalonate pathway II (archaea): 1, 0
- L-methionine biosynthesis IV (archaea): 1, 0
- nitrate reduction I (denitrification): 1, 0
- NAD/NADH phosphorylation and dephosphorylation: 1, 0
- nitrite-dependent anaerobic methane oxidation: 1, 0
- indole-3-acetate degradation: 1, 0
- 2-amino-3-carboxymuconate semialdehyde degradation to glutaryl-CoA: 1, 0
- L-leucine degradation I: 1, 0
- orthanilate degradation: 1, 0
- L-lysine biosynthesis I: 1, 0
- 4-aminophenol degradation: 1, 0
- iron reduction and absorption: 1, 0
- assimilatory sulfate reduction II: 1, 0
- 1,3-propanediol biosynthesis (engineered): 1, 0

Biomass reaction Biomass Reaction: 0.4 Protein biosynthesis + 0.15 RNA transcription + 0.05 DNA replication + 0.05 Lipid + 0.2 Cell Wall polymer + 0.2 Cofactor Pool + 20 H2O + 20 ATP => Biomass + 20 ADP + 20 Phosphate